Aminoacyl-tRNA biosynthesis in Helicobacter pylori (strain HPAG1)
Subsystem of Path2Models BMID000000141789, a genome-scale metabolic model of Helicobacter pylori (strain HPAG1). It holds 26 reactions and 51 genes.
The model assigns no subsystems; reactions are grouped by the KEGG pathway of their KEGG reaction, so a group may be only a fragment of its pathway. Arrows are two-way because the pipeline did not curate directions.

1. selenophosphate:L-seryl-tRNASec selenium transferase, EC 2.9.1.1
   H(+) + phosphate + L-selenocysteinyl-tRNA(Sec) ⇌ selenophosphate + L-seryl-tRNA(Sec)  (intracellular)
   Genes: HPAG1_1399 or MetaCyc_GH1F_1437_MONOMER
   KEGG R08219

2. L-serine:tRNASec ligase (AMP-forming), EC 6.1.1.11
   H(+) + ATP + L-serine + tRNA(Sec) ⇌ diphosphate(3-) + AMP + L-seryl-tRNA(Sec)  (intracellular)
   Genes: HPAG1_1433 or MetaCyc_GH1F_1471_MONOMER
   KEGG R08218

3. L-glutamate:tRNA(Glu) ligase (AMP-forming), EC 6.1.1.17, 6.1.1.24
   ATP + L-glutamate + tRNA(Glu) ⇌ diphosphate(3-) + AMP + L-glutamyl-tRNA(Glu)  (intracellular)
   Genes: HPAG1_0453 or HPAG1_0628 or MetaCyc_GH1F_465_MONOMER or MetaCyc_GH1F_638_MONOMER
   KEGG R05578

4. Glu-tRNA(Gln):L-glutamine amido-ligase(ADP-forming), EC 6.3.5.7
   H2O + ATP + L-glutamine zwitterion + L-glutamyl-tRNA(Glu) ⇌ 2 H(+) + ADP + L-glutamate + Gln-tRNA(Gln) + phosphate  (intracellular)
   Genes: HPAG1_0643 or HPAG1_0816 or HPAG1_0956 or MetaCyc_GH1F_653_MONOMER or MetaCyc_GH1F_827_MONOMER or MetaCyc_GH1F_974_MONOMER
   KEGG R03905

5. L-Glutamine:tRNA(Gln) ligase (AMP-forming), EC 6.1.1.18
   H(+) + diphosphate(3-) + AMP + Gln-tRNA(Gln) ⇌ ATP + L-glutamine zwitterion + tRNA(Gln)  (intracellular)
   KEGG R03652

6. Asp-tRNA(Asn):L-glutamine amido-ligase (ADP-forming), EC 6.3.5.6
   H2O + ATP + L-glutamine zwitterion + L-aspartyl-tRNA(Asn) ⇌ 2 H(+) + ADP + L-glutamate + Asn-tRNA(Asn) + phosphate  (intracellular)
   Genes: HPAG1_0643 or HPAG1_0816 or HPAG1_0956
   KEGG R04212

7. L-Asparagine:tRNA(Asn) ligase (AMP-forming), EC 6.1.1.22
   H(+) + diphosphate(3-) + AMP + Asn-tRNA(Asn) ⇌ L-asparagine zwitterion + ATP + tRNA(Asn)  (intracellular)
   KEGG R03648

8. L-Glutamate:tRNA(Gln) ligase (AMP-forming), EC 6.1.1.24
   H(+) + ATP + tRNA(Gln) + L-glutamate ⇌ diphosphate(3-) + AMP + L-glutamyl-tRNA(Glu)  (intracellular)
   Genes: MetaCyc_GH1F_465_MONOMER
   KEGG R03651

9. L-Isoleucine:tRNA(Ile) ligase (AMP-forming), EC 6.1.1.5
   H(+) + diphosphate(3-) + AMP + L-isoleucyl-tRNA(Ile) ⇌ L-isoleucine zwitterion + ATP + tRNA(Ile)  (intracellular)
   Genes: HPAG1_1348 or MetaCyc_GH1F_1384_MONOMER
   KEGG R03656

10. L-Histidine:tRNA(His) ligase (AMP-forming), EC 6.1.1.21
   H(+) + diphosphate(3-) + AMP + L-histidyl-tRNA(His) ⇌ L-histidine zwitterion + ATP + tRNA(His)  (intracellular)
   Genes: HPAG1_1131 or MetaCyc_GH1F_1159_MONOMER
   KEGG R03655

11. L-Phenylalanine:tRNA(Ala) ligase (AMP-forming), EC 6.1.1.20
   H(+) + diphosphate(3-) + AMP + L-phenylalanyl-tRNA(Phe) ⇌ ATP + tRNA(Phe) + L-phenylalanine  (intracellular)
   Genes: HPAG1_0989 or HPAG1_0990 or MetaCyc_GH1F_1012_MONOMER or MetaCyc_GH1F_1013_MONOMER
   KEGG R03660

12. L-Arginine:tRNA(Arg) ligase (AMP-forming), EC 6.1.1.19
   2 H(+) + diphosphate(3-) + AMP + Arg-tRNA(Arg) ⇌ ATP + L-argininium(1+) + tRNA(Arg)  (intracellular)
   Genes: HPAG1_0322 or MetaCyc_GH1F_331_MONOMER
   KEGG R03646

13. L-Cysteine:tRNA(Cys) ligase (AMP-forming), EC 6.1.1.16
   H(+) + ATP + L-cysteine zwitterion + tRNA(Cys) ⇌ diphosphate(3-) + AMP + L-cysteinyl-tRNA(Cys)  (intracellular)
   Genes: HPAG1_0866 or MetaCyc_GH1F_878_MONOMER
   KEGG R03650

14. glycine:tRNA(Gly) ligase (AMP-forming), EC 6.1.1.14
   H(+) + diphosphate(3-) + AMP + glycyl-tRNA(Gly) ⇌ glycine + ATP + tRNA(Gly)  (intracellular)
   Genes: HPAG1_0944 or HPAG1_0953 or MetaCyc_GH1F_962_MONOMER or MetaCyc_GH1F_971_MONOMER
   KEGG R03654

15. L-Aspartate:tRNA(Asp) ligase (AMP-forming), EC 6.1.1.12, 6.1.1.23
   ATP + L-aspartate(1-) + tRNA(Asp) ⇌ diphosphate(3-) + AMP + L-aspartyl-tRNA(Asn)  (intracellular)
   Genes: HPAG1_0598 or MetaCyc_GH1F_608_MONOMER
   KEGG R05577

16. L-Serine:tRNA(Ser) ligase (AMP-forming), EC 6.1.1.11
   H(+) + diphosphate(3-) + AMP + L-seryl-tRNA(Ser) ⇌ ATP + L-serine + tRNA(Ser)  (intracellular)
   Genes: HPAG1_1433 or MetaCyc_GH1F_1471_MONOMER
   KEGG R03662

17. L-Methionine:tRNAMet ligase (AMP-forming), EC 6.1.1.10
   H(+) + diphosphate(3-) + AMP + Met-tRNA(Met) ⇌ ATP + L-methionine zwitterion + tRNA(Met)  (intracellular)
   Genes: HPAG1_0977 or MetaCyc_GH1F_997_MONOMER
   KEGG R03659

18. L-Valine:tRNAVal ligase (AMP-forming), EC 6.1.1.9
   H(+) + diphosphate(3-) + AMP + L-valyl-tRNA(Val) ⇌ L-valine zwitterion + ATP + tRNA(Val)  (intracellular)
   Genes: HPAG1_1092 or MetaCyc_GH1F_1119_MONOMER
   KEGG R03665

19. L-Alanine:tRNA(Ala) ligase (AMP-forming), EC 6.1.1.7
   H(+) + diphosphate(3-) + AMP + Ala-tRNA(Ala) ⇌ ATP + L-alanine zwitterion + tRNA(Ala)  (intracellular)
   Genes: HPAG1_1183 or MetaCyc_GH1F_1217_MONOMER
   KEGG R03038

20. L-Lysine:tRNALys ligase (AMP-forming), EC 6.1.1.6
   H(+) + ATP + L-lysinium(1+) + MNXM95609 ⇌ diphosphate(3-) + AMP + L-lysyl-tRNA(Lys)  (intracellular)
   Genes: HPAG1_0179 or MetaCyc_GH1F_186_MONOMER
   KEGG R03658

21. L-Leucine:tRNA(Leu) ligase (AMP-forming), EC 6.1.1.4
   H(+) + diphosphate(3-) + AMP + Leu-tRNA(Leu) ⇌ L-leucine zwitterion + ATP + tRNA(Leu)  (intracellular)
   Genes: HPAG1_1496 or MetaCyc_GH1F_1534_MONOMER
   KEGG R03657

22. L-Threonine:tRNA(Thr) ligase (AMP-forming), EC 6.1.1.3
   H(+) + diphosphate(3-) + AMP + L-threonyl-tRNA(Thr) ⇌ L-threonine zwitterion + ATP + tRNA(Thr)  (intracellular)
   Genes: HPAG1_0122 or MetaCyc_GH1F_129_MONOMER
   KEGG R03663

23. L-Tryptophan -tRNA(Trp) ligase (AMP-forming), EC 6.1.1.2
   H(+) + diphosphate(3-) + AMP + L-tryptophyl-tRNA(Trp) ⇌ ATP + tRNA(Trp) + L-tryptophan zwitterion  (intracellular)
   Genes: HPAG1_1197 or MetaCyc_GH1F_1231_MONOMER
   KEGG R03664

24. L-Tyrosine:tRNA(Tyr) ligase (AMP-forming), EC 6.1.1.1
   H(+) + diphosphate(3-) + AMP + L-tyrosyl-tRNA(Tyr) ⇌ ATP + L-tyrosine zwitterion + tRNA(Tyr)  (intracellular)
   Genes: HPAG1_0759 or MetaCyc_GH1F_770_MONOMER
   KEGG R02918

25. L-proline:tRNA(Pro) ligase (AMP-forming), EC 6.1.1.15
   H(+) + diphosphate(3-) + AMP + L-prolyl-tRNA(Pro) ⇌ L-proline + ATP + tRNA(Pro)  (intracellular)
   Genes: HPAG1_0241 or MetaCyc_GH1F_249_MONOMER
   KEGG R03661

26. 10-Formyltetrahydrofolate:L-methionyl-tRNA N-formyltransferase, EC 2.1.2.9
   (6S)-5,6,7,8-tetrahydrofolate + N-formylmethionyl-tRNA(fMet) ⇌ 10-formyltetrahydrofolate(2-) + Met-tRNA(Met)  (intracellular)
   Genes: HPAG1_1079
   KEGG R03940